menaquinol-10 biosynthesis in an organism or community that the file does not name
Subsystem of L_lactis_3A (DriesClose/Validation-PaRMMoSaHN), a genome-scale metabolic model of an organism or community that the file does not name. It holds 3 reactions and 1 gene.

1. rxn04674, EC 2.1.1.163
   S-Adenosyl-L-methionine + Demethylphylloquinone -> H+ + S-Adenosyl-homocysteine + Vitamin K1  (cytosol)
   Genes: EABAIN_09005

2. S-adenosylmethione:2-demthylmenaquinole methyltransferase (menaquinone 8), EC 2.1.1.163
   S-Adenosyl-L-methionine + 2-Demethylmenaquinol 8 -> H+ + S-Adenosyl-homocysteine + Menaquinol 8  (cytosol)
   Genes: EABAIN_09005

3. RXN-9220, EC 2.1.1.163
   S-Adenosyl-L-methionine + 2-[(2E,6E,10E,14E,18E)-3,7,11,15,19,23-hexamethyltetracosa-2,6,10,14,18,22-hexaen-1-yl]naphthalene-1,4-diol -> H+ + S-Adenosyl-homocysteine + Menaquinol6  (cytosol)
   Genes: EABAIN_09005